SRR9219936.asm1 (Gibbons-Lab/2021_microbiome_course_data): Phosphonate and phosphinate metabolism
Organism: an organism or community that the file does not name
3 reactions and 1 gene.
The model file names no subsystems; reactions are grouped by the subsystem or pathway that their identifiers have in BiGG, VMH, KEGG or MetaCyc, so a group may be only a fragment of its pathway.

1. 2 aminoethylphosphonate pyruvate transaminase
   2-Aminoethylphosphonate + Pyruvate ⇌ L-Alanine + Phosphonoacetaldehyde + H+  (cytosol)

2. Phosphonoaldehyde dehydrogenase   NADH
   NADH + O2 + Phosphonoacetaldehyde ⇌ H2O + NAD+ + Phosphonoacetate  (cytosol)

3. Phosphonoacetate hydrolase
   H2O + Phosphonoacetate → Acetate + Phosphate  (cytosol)
   Genes: k141_135_1